Path2Models BMID000000142765: Xylene degradation
Organism: Corynebacterium halotolerans YIM 70093 = DSM 44683
10 reactions and 6 genes.
The model assigns no subsystems; reactions are grouped by the KEGG pathway of their KEGG reaction, so a group may be only a fragment of its pathway. Arrows are two-way because the pipeline did not curate directions.

reaction | equation | compartment | EC | gene rule | PMID
MNXR59820_i: R05291 | H(+) + p-toluate + dioxygen + NADPH ⇌ cis-1,2-dihydroxy-4-methylcyclohexa-3,5-diene-1-carboxylate + NADP(+) | intracellular | 1.14.12.- | A605_11125 or A605_11130 or A605_11135 | -
MNXR55868_i: R05290 | H(+) + NADH(2-) + p-toluate + dioxygen ⇌ cis-1,2-dihydroxy-4-methylcyclohexa-3,5-diene-1-carboxylate + NAD(+) | intracellular | 1.14.12.-, 1.14.12.10 | A605_11125 or A605_11130 or A605_11135 | -
MNXR55217_i: cis-1,2-Dihydroxy-4-methylcyclohexa-3,5-diene-1-carboxylate:NAD+ oxidoreductase (decarboxylating) | H(+) + NADH(2-) + CO(2) + 4-methylcatechol ⇌ H(+) + cis-1,2-dihydroxy-4-methylcyclohexa-3,5-diene-1-carboxylate + NAD(+) | intracellular | 1.3.1.67 | A605_11140 | -
MNXR56608_i: cis-1,2-Dihydroxy-4-methylcyclohexa-3,5-diene-1-carboxylate:NADP+ oxidoreductase (decarboxylating) | CO(2) + NADPH + 4-methylcatechol ⇌ cis-1,2-dihydroxy-4-methylcyclohexa-3,5-diene-1-carboxylate + NADP(+) | intracellular | 1.3.1.67 | A605_11140 | -
MNXR16097_i: R05428 | H(+) + NADH(2-) + dioxygen + o-toluate ⇌ 1,6-dihydroxy-2-methylcyclohexa-2,4-diene-1-carboxylate + NAD(+) | intracellular | 1.14.12.- | A605_11125 or A605_11130 or A605_11135 | -
MNXR1532_i: 1,2-Dihydroxy-6-methylcyclohexa-3,5-dienecarboxylate:NAD+ oxidoreductase (decarboxylating) | 1,6-dihydroxy-2-methylcyclohexa-2,4-diene-1-carboxylate + NAD(+) ⇌ NADH(2-) + 3-methylcatechol + CO(2) | intracellular | 1.3.1.68 | A605_11140 | -
MNXR55216_i: 1,6-dihydroxy-5-methylcyclohexa-2,4-dienecarboxylate:NAD+ oxidoreductase (decarboxylating) | H(+) + NAD(+) + 1,2-Dihydroxy-3-methylcyclohexa-3,5-dienecarboxylate ⇌ H(+) + NADH(2-) + 3-methylcatechol + CO(2) | intracellular | 1.3.1.- | A605_11140 | -
MNXR31928_i: R05665 | H(+) + NADH(2-) + dioxygen + m-toluate ⇌ NAD(+) + 1,2-Dihydroxy-3-methylcyclohexa-3,5-dienecarboxylate | intracellular | 1.14.12.-, 1.14.12.10 | A605_11125 or A605_11130 or A605_11135 | -
MNXR15981_i: R05247 | H(+) + NADH(2-) + dioxygen + p-cumate ⇌ cis-5,6-dihydroxy-4-isopropylcyclohexa-1,3-dienecarboxylate + NAD(+) | intracellular | 1.13.11.-, 1.14.12.- | A605_13885 | -
MNXR30526_i: 2-Hydroxy-5-methyl-cis,cis-muconate 2-Oxo-5-methyl-cis-muconate isomerase | 2-Hydroxy-5-methyl-cis,cis-muconate ⇌ 5-methyl-2-oxo-3-hexene-1,6-dioate | intracellular | 5.3.2.- | A605_04760 | -

Genes: A605_11125, A605_11130, A605_11135, A605_11140, A605_13885, A605_04760